Exchange and demand reactions in Yarrowia lipolytica
Subsystem of v4.1.2 (Halion1/dFBA-Y.lipo), a genome-scale metabolic model of Yarrowia lipolytica. It holds 160 reactions.

Boundary reactions, extracellular, leaves the system: (1-3)-beta-D-glucan; (R)-carnitine; (R)-lactate; (R)-mevalonate; (R)-pantothenate; (S)-3-methyl-2-oxopentanoate; (S)-lactate; (S)-malate; 1-(sn-glycero-3-phospho)-1D-myo-inositol; 1-acylglycerophosphocholine; 2'-deoxyuridine; 2-isopropylmalate; 2-methylbutanal; 2-methylbutanol; 2-oxoglutarate; 2-phenylethanol; 3-methylbutanal; 4-aminobenzoate; 5-aminolevulinate; 5-formyltetrahydrofolic acid; 7,8-diaminononanoate; 8-amino-7-oxononanoate; 9H-xanthine; acetaldehyde; acetate; adenine; adenosine 3',5'-bismonophosphate; adenosine; allantoate; allantoin; trehalose; alpha-D-glucosamine 6-phosphate; bicarbonate; biotin; carbon dioxide; choline; citrate; cytidine; cytosine; D-arabinose; D-fructose; D-galactose; D-glucitol; D-mannose; D-ribose; D-xylose; decanoate; deoxycytidine; dTTP; episterol; ergosterol; ethanol; ethanolamine; ethyl acetate; fecosterol; FMN; folate; formate; gamma-aminobutyrate; glutathione disulfide; glutathione; glycerol; L-glycine; glycolaldehyde; glyoxylate; guanine; guanosine; hexadecanal; hypoxanthine; indol-3-ylacetaldehyde; inosine; isoamyl acetate; isoamylol; isobutanol; isobutyl acetate; isobutyraldehyde; L-alanine; L-arabinitol; L-arabinose; L-arginine; L-asparagine; L-aspartate; L-cysteine; L-glucitol; L-glutamate; L-glutamine; L-histidine; L-homoserine; L-isoleucine; L-leucine; L-lysine; L-methionine; L-phenylalanine; L-proline; L-serine; L-sorbose; L-threonine; L-tryptophan; L-tyrosine; L-valine; lanosterol; laurate; maltose; myo-inositol; nicotinate; NMN; octanoate; ornithine; oxaloacetate; palmitate; palmitoleate; phenylacetaldehyde; putrescine; pyridoxine; pyruvate; riboflavin; S-adenosyl-L-methionine; S-methyl-L-methionine; sn-glycero-3-phosphocholine; spermidine; spermine; stearate; succinate; sucrose; sulphite; taurine; TDP; thiamine; TMP; thymidine; tryptophol; uracil; urea; uridine; xanthosine; xylitol; zymosterol; 14-demethyllanosterol; ergosta-5,7,22,24(28)-tetraen-3beta-ol; butyrate; hexanoate; oleate; myristate; raffinose; melibiose; isocitrate; erythritol; D-mannitol; Propionate.
Boundary reactions, extracellular, both ways: ammonium; H+; iron; oxygen; phosphate; potassium; sodium; sulphate; H2O.
Boundary reactions, extracellular, enters the system: D-glucose.
Boundary reactions, cytoplasm, leaves the system: biomass.